# Biosynthesis of cofactors - Neisseria sicca
KEGG pathway nsc01240
Organism: Neisseria sicca (Prokaryotes > Bacteria > Betaproteobacteria > Neisseria)
Derived from the reference map by orthology, which does not show that the pathway is active here.
Class: Pathway map

Heme biosynthesis, plants and bacteria, glutamate => heme (module M00121, complete in this genome)
Step 1: L-Glutamate => L-Glutamyl-tRNA(Glu). tRNA(Glu) + L-Glutamate + ATP <=> L-Glutamyl-tRNA(Glu) + Diphosphate + AMP (R05578, EC 6.1.1.17). Catalysed by glutamyl-tRNA synthetase: J7445_10225.
Step 2: L-Glutamyl-tRNA(Glu) => (S)-4-Amino-5-oxopentanoate. L-Glutamyl-tRNA(Glu) + NADPH + H+ <=> (S)-4-Amino-5-oxopentanoate + tRNA(Glu) + NADP+ (R04109, EC 1.2.1.70). Catalysed by glutamyl-tRNA reductase: J7445_03170.
Step 3: (S)-4-Amino-5-oxopentanoate => 5-Aminolevulinate. 5-Aminolevulinate <=> (S)-4-Amino-5-oxopentanoate (R02272, EC 5.4.3.8). Catalysed by glutamate-1-semialdehyde 2,1-aminomutase: hemL (J7445_08930).
Step 4: 5-Aminolevulinate => Porphobilinogen. 2 5-Aminolevulinate <=> Porphobilinogen + 2 H2O (R00036, EC 4.2.1.24). Catalysed by porphobilinogen synthase: hemB (J7445_04330).
Step 5: Porphobilinogen => Hydroxymethylbilane. 4 Porphobilinogen + H2O <=> Hydroxymethylbilane + 4 Ammonia (R00084, EC 2.5.1.61). Catalysed by hydroxymethylbilane synthase: hemC (J7445_07845).
Step 6: Hydroxymethylbilane => Uroporphyrinogen III. Hydroxymethylbilane <=> Uroporphyrinogen III + H2O (R03165, EC 4.2.1.75). Catalysed by uroporphyrinogen-III synthase: J7445_02410.
Step 7: Uroporphyrinogen III => Coproporphyrinogen III. Uroporphyrinogen III <=> Coproporphyrinogen III + 4 CO2 (R03197, EC 4.1.1.37). Catalysed by uroporphyrinogen decarboxylase: J7445_02425.
Step 8: Coproporphyrinogen III => Protoporphyrinogen IX. Coproporphyrinogen III + Oxygen <=> Protoporphyrinogen IX + 2 CO2 + 2 H2O (R03220, EC 1.3.3.3). Catalysed by coproporphyrinogen III oxidase: hemF (J7445_02600). Alternatively: Coproporphyrinogen III + 2 S-Adenosyl-L-methionine <=> Protoporphyrinogen IX + 2 CO2 + 2 L-Methionine + 2 5'-Deoxyadenosine (R06895, EC 1.3.98.3). Catalysed by oxygen-independent coproporphyrinogen III oxidase: hemN (J7445_06975).
Step 9: Protoporphyrinogen IX => Protoporphyrin. Reaction R03222 or R09489 or R12605. No gene is listed for this step.
Step 10: Protoporphyrin => Heme. Protoporphyrin + Fe2+ <=> Heme + 2 H+ (R00310, EC 4.98.1.1). Catalysed by protoporphyrin/coproporphyrin ferrochelatase: J7445_01285.

Pimeloyl-ACP biosynthesis, BioC-BioH pathway, malonyl-ACP => pimeloyl-ACP (module M00572, complete in this genome)
Step 1: Malonyl-[acyl-carrier protein] => Malonyl-[acp] methyl ester. S-Adenosyl-L-methionine + Malonyl-[acyl-carrier protein] <=> S-Adenosyl-L-homocysteine + Malonyl-[acp] methyl ester (R09543, EC 2.1.1.197). Catalysed by malonyl-CoA O-methyltransferase: J7445_10075.
Step 2: Malonyl-[acp] methyl ester => 3-Ketoglutaryl-[acp] methyl ester. Malonyl-[acp] methyl ester + Malonyl-[acyl-carrier protein] <=> 3-Ketoglutaryl-[acp] methyl ester + CO2 + Acyl-carrier protein (R10115, EC 2.3.1.179). Catalysed by 3-oxoacyl-[acyl-carrier-protein] synthase II: fabF (J7445_10820).
Step 3: 3-Ketoglutaryl-[acp] methyl ester => 3-Hydroxyglutaryl-[acp] methyl ester. 3-Ketoglutaryl-[acp] methyl ester + NADPH + H+ <=> 3-Hydroxyglutaryl-[acp] methyl ester + NADP+ (R10116, EC 1.1.1.100). Catalysed by 3-oxoacyl-[acyl-carrier protein] reductase: fabG (J7445_00140).
Step 4: 3-Hydroxyglutaryl-[acp] methyl ester => Enoylglutaryl-[acp] methyl ester. 3-Hydroxyglutaryl-[acp] methyl ester <=> Enoylglutaryl-[acp] methyl ester + H2O (R10117, EC 4.2.1.59). Catalysed by 3-hydroxyacyl-[acyl-carrier-protein] dehydratase: fabZ (J7445_09760).
Step 5: Enoylglutaryl-[acp] methyl ester => Glutaryl-[acp] methyl ester. Enoylglutaryl-[acp] methyl ester + NADPH + H+ <=> Glutaryl-[acp] methyl ester + NADP+ (R10118, EC 1.3.1.10). Catalysed by enoyl-[acyl-carrier protein] reductase I: fabI (J7445_09335).
Step 6: Glutaryl-[acp] methyl ester => 3-Ketopimeloyl-[acp] methyl ester. Glutaryl-[acp] methyl ester + Malonyl-[acyl-carrier protein] <=> 3-Ketopimeloyl-[acp] methyl ester + CO2 + Acyl-carrier protein (R10119, EC 2.3.1.179). Catalysed by 3-oxoacyl-[acyl-carrier-protein] synthase II: fabF.
Step 7: 3-Ketopimeloyl-[acp] methyl ester => 3-Hydroxypimeloyl-[acp] methyl ester. 3-Ketopimeloyl-[acp] methyl ester + NADPH + H+ <=> 3-Hydroxypimeloyl-[acp] methyl ester + NADP+ (R10120, EC 1.1.1.100). Catalysed by 3-oxoacyl-[acyl-carrier protein] reductase: fabG.
Step 8: 3-Hydroxypimeloyl-[acp] methyl ester => Enoylpimeloyl-[acp] methyl ester. 3-Hydroxypimeloyl-[acp] methyl ester <=> Enoylpimeloyl-[acp] methyl ester + H2O (R10121, EC 4.2.1.59). Catalysed by 3-hydroxyacyl-[acyl-carrier-protein] dehydratase: fabZ.
Step 9: Enoylpimeloyl-[acp] methyl ester => Pimeloyl-[acyl-carrier protein] methyl ester. Enoylpimeloyl-[acp] methyl ester + NADPH + H+ <=> Pimeloyl-[acyl-carrier protein] methyl ester + NADP+ (R10122, EC 1.3.1.10). Catalysed by enoyl-[acyl-carrier protein] reductase I: fabI.
Step 10: Pimeloyl-[acyl-carrier protein] methyl ester => Pimeloyl-[acyl-carrier protein]. Pimeloyl-[acyl-carrier protein] methyl ester + H2O <=> Pimeloyl-[acyl-carrier protein] + Methanol (R09725, EC 3.1.1.85). Catalysed by pimeloyl-[acyl-carrier protein] methyl ester esterase: bioH (J7445_10070).

Siroheme biosynthesis, glutamyl-tRNA => siroheme (module M00846, complete in this genome)
Step 1: L-Glutamyl-tRNA(Glu) => (S)-4-Amino-5-oxopentanoate. Reaction R04109 (J7445_03170), as in step 2 of module M00121.
Step 2: (S)-4-Amino-5-oxopentanoate => 5-Aminolevulinate. Reaction R02272 (hemL), as in step 3 of module M00121.
Step 3: 5-Aminolevulinate => Porphobilinogen. Reaction R00036 (hemB), as in step 4 of module M00121.
Step 4: Porphobilinogen => Hydroxymethylbilane. Reaction R00084 (hemC), as in step 5 of module M00121.
Step 5: Hydroxymethylbilane => Uroporphyrinogen III. Reaction R03165 (J7445_02410), as in step 6 of module M00121.
Step 6: Uroporphyrinogen III => Precorrin 2. 2 S-Adenosyl-L-methionine + Uroporphyrinogen III <=> 2 S-Adenosyl-L-homocysteine + Precorrin 2 (R03194, EC 2.1.1.107). Catalysed by uroporphyrin-III C-methyltransferase / precorrin-2 dehydrogenase / sirohydrochlorin ferrochelatase: cobA (J7445_05135); uroporphyrin-III C-methyltransferase: J7445_02415.
Step 7: Precorrin 2 => Sirohydrochlorin. Precorrin 2 + NAD+ <=> Sirohydrochlorin + NADH + H+ (R03947, EC 1.3.1.76). Catalysed by uroporphyrin-III C-methyltransferase / precorrin-2 dehydrogenase / sirohydrochlorin ferrochelatase: cobA.
Step 8: Sirohydrochlorin => Siroheme. Siroheme + 2 H+ <=> Fe2+ + Sirohydrochlorin (R02864, EC 4.99.1.4). Catalysed by uroporphyrin-III C-methyltransferase / precorrin-2 dehydrogenase / sirohydrochlorin ferrochelatase: cobA.

Tetrahydrofolate biosynthesis, GTP => THF (module M00126, complete in this genome)
Step 1: GTP => Formamidopyrimidine nucleoside triphosphate. GTP + H2O <=> Formamidopyrimidine nucleoside triphosphate (R00428, EC 3.5.4.16). Catalysed by GTP cyclohydrolase IB: J7445_03340.
Step 2: Formamidopyrimidine nucleoside triphosphate => 2,5-Diaminopyrimidine nucleoside triphosphate. Formamidopyrimidine nucleoside triphosphate + H2O <=> 2,5-Diaminopyrimidine nucleoside triphosphate + Formate (R05046, EC 3.5.4.16). Catalysed by GTP cyclohydrolase IB: J7445_03340.
Step 3: 2,5-Diaminopyrimidine nucleoside triphosphate <=> 2,5-Diamino-6-(5'-triphosphoryl-3',4'-trihydroxy-2'-oxopentyl)-amino-4-oxopyrimidine (R05048, EC 3.5.4.16). Catalysed by GTP cyclohydrolase IB: J7445_03340.
Step 4: 2,5-Diamino-6-(5'-triphosphoryl-3',4'-trihydroxy-2'-oxopentyl)-amino-4-oxopyrimidine => 7,8-Dihydroneopterin 3'-triphosphate. 7,8-Dihydroneopterin 3'-triphosphate + H2O <=> 2,5-Diamino-6-(5'-triphosphoryl-3',4'-trihydroxy-2'-oxopentyl)-amino-4-oxopyrimidine (R04639, EC 3.5.4.16). Catalysed by GTP cyclohydrolase IB: J7445_03340.
Step 5: 7,8-Dihydroneopterin 3'-triphosphate => Dihydroneopterin phosphate. 7,8-Dihydroneopterin 3'-triphosphate + H2O <=> Dihydroneopterin phosphate + Diphosphate (R04638, EC 3.6.1.67). Catalysed by dihydroneopterin triphosphate diphosphatase: nudB (J7445_06865).
Step 6: Dihydroneopterin phosphate => 7,8-Dihydroneopterin. Reaction R04621. No gene is listed for this step.
Step 7: 7,8-Dihydroneopterin => 6-(Hydroxymethyl)-7,8-dihydropterin. 7,8-Dihydroneopterin <=> Glycolaldehyde + 6-(Hydroxymethyl)-7,8-dihydropterin (R03504, EC 4.1.2.25). Catalysed by 7,8-dihydroneopterin aldolase/epimerase/oxygenase: folB (J7445_07155).
Step 8: 6-(Hydroxymethyl)-7,8-dihydropterin => 6-Hydroxymethyl-7,8-dihydropterin diphosphate. ATP + 6-(Hydroxymethyl)-7,8-dihydropterin <=> AMP + 6-Hydroxymethyl-7,8-dihydropterin diphosphate (R03503, EC 2.7.6.3). Catalysed by 2-amino-4-hydroxy-6-hydroxymethyldihydropteridine diphosphokinase: folK (J7445_02490).
Step 9: From the product of step 7: 6-(Hydroxymethyl)-7,8-dihydropterin => Dihydropteroate. 6-(Hydroxymethyl)-7,8-dihydropterin + 4-Aminobenzoate <=> Dihydropteroate + H2O (R03066, EC 2.5.1.15). Catalysed by dihydropteroate synthase: folP (J7445_08020).
Step 10: From the product of step 8: 6-Hydroxymethyl-7,8-dihydropterin diphosphate => Dihydropteroate. 6-Hydroxymethyl-7,8-dihydropterin diphosphate + 4-Aminobenzoate <=> Diphosphate + Dihydropteroate (R03067, EC 2.5.1.15). Catalysed by dihydropteroate synthase: folP.
Step 11: Dihydropteroate => Dihydrofolate. ATP + Dihydropteroate + L-Glutamate <=> ADP + Orthophosphate + Dihydrofolate (R02237, EC 6.3.2.12, 6.3.2.17). Catalysed by dihydrofolate synthase / folylpolyglutamate synthase: folC (J7445_07225).
Step 12: Dihydrofolate <=> Tetrahydrofolate. Tetrahydrofolate + NAD+ <=> Dihydrofolate + NADH + H+ (R00936, EC 1.5.1.3). Catalysed by dihydrofolate reductase: J7445_10630. Alternatively: Tetrahydrofolate + NADP+ <=> Dihydrofolate + NADPH + H+ (R00939, EC 1.5.1.3). Catalysed by dihydrofolate reductase: J7445_10630.

Pyrimidine ribonucleotide biosynthesis, UMP => UDP/UTP,CDP/CTP (module M00052, complete in this genome)
Step 1: UMP <=> UDP. ATP + UMP <=> ADP + UDP (R00158, EC 2.7.4.22). Catalysed by uridylate kinase: J7445_11160.
Step 2: UDP <=> UTP. ATP + UDP <=> ADP + UTP (R00156, EC 2.7.4.6). Catalysed by nucleoside-diphosphate kinase: ndk (J7445_06165).
Step 3: UTP => CTP. ATP + UTP + Ammonia <=> ADP + Orthophosphate + CTP (R00571, EC 6.3.4.2). Catalysed by CTP synthase: J7445_07515. Alternatively: ATP + UTP + L-Glutamine + H2O <=> ADP + Orthophosphate + CTP + L-Glutamate (R00573, EC 6.3.4.2). Catalysed by CTP synthase: J7445_07515.
Step 4: CTP <=> CDP. ATP + CDP <=> ADP + CTP (R00570, EC 2.7.4.6). Catalysed by nucleoside-diphosphate kinase: ndk.

NAD biosynthesis, aspartate => quinolinate => NAD (module M00115, complete in this genome)
Step 1: L-Aspartate => Iminoaspartate. L-Aspartate + Oxygen <=> Iminoaspartate + Hydrogen peroxide (R00481, EC 1.4.3.16). Catalysed by L-aspartate oxidase: nadB (J7445_01045).
Step 2: Iminoaspartate => Quinolinate. Quinolinate + 2 H2O + Orthophosphate <=> Iminoaspartate + Glycerone phosphate (R04292, EC 2.5.1.72). Catalysed by quinolinate synthase: nadA (J7445_01035).
Step 3: Quinolinate => Nicotinate D-ribonucleotide. Nicotinate D-ribonucleotide + Diphosphate + CO2 <=> Quinolinate + 5-Phospho-alpha-D-ribose 1-diphosphate (R03348, EC 2.4.2.19). Catalysed by nicotinate-nucleotide pyrophosphorylase (carboxylating): nadC (J7445_01025).
Step 4: Nicotinate D-ribonucleotide => Deamino-NAD+. ATP + Nicotinate D-ribonucleotide <=> Diphosphate + Deamino-NAD+ (R03005, EC 2.7.7.18). Catalysed by nicotinate-nucleotide adenylyltransferase: nadD (J7445_10275).
Step 5: Deamino-NAD+ => NAD+. ATP + Deamino-NAD+ + Ammonia <=> AMP + Diphosphate + NAD+ (R00189, EC 6.3.1.5). Catalysed by NAD+ synthase: nadE (J7445_03375).

Coenzyme A biosynthesis, pantothenate => CoA (module M00120, complete in this genome)
Step 1: Pantothenate => D-4'-Phosphopantothenate. ATP + Pantothenate <=> ADP + D-4'-Phosphopantothenate (R03018, EC 2.7.1.33). Catalysed by biotin---[acetyl-CoA-carboxylase] ligase / type III pantothenate kinase: J7445_08670.
Step 2: D-4'-Phosphopantothenate => (R)-4'-Phosphopantothenoyl-L-cysteine. CTP + D-4'-Phosphopantothenate + L-Cysteine <=> CMP + Diphosphate + (R)-4'-Phosphopantothenoyl-L-cysteine (R04231, EC 6.3.2.5). Catalysed by phosphopantothenoylcysteine decarboxylase / phosphopantothenate---cysteine ligase: coaBC (J7445_00295).
Step 3: (R)-4'-Phosphopantothenoyl-L-cysteine => Pantetheine 4'-phosphate. (R)-4'-Phosphopantothenoyl-L-cysteine <=> Pantetheine 4'-phosphate + CO2 (R03269, EC 4.1.1.36). Catalysed by phosphopantothenoylcysteine decarboxylase / phosphopantothenate---cysteine ligase: coaBC.
Step 4: Pantetheine 4'-phosphate => Dephospho-CoA. ATP + Pantetheine 4'-phosphate <=> Diphosphate + Dephospho-CoA (R03035, EC 2.7.7.3). Catalysed by pantetheine-phosphate adenylyltransferase: coaD (J7445_11205).
Step 5: Dephospho-CoA => CoA. ATP + Dephospho-CoA <=> ADP + CoA (R00130, EC 2.7.1.24). Catalysed by dephospho-CoA kinase: J7445_00215.

Molybdenum cofactor biosynthesis, GTP => molybdenum cofactor (module M00880, complete in this genome)
Step 1: GTP => (8S)-3',8-Cyclo-7,8-dihydroguanosine 5'-triphosphate. GTP + S-Adenosyl-L-methionine + Reduced acceptor <=> (8S)-3',8-Cyclo-7,8-dihydroguanosine 5'-triphosphate + 5'-Deoxyadenosine + L-Methionine + Acceptor (R09394, EC 4.1.99.22). Catalysed by GTP 3',8-cyclase: moaA (J7445_00375).
Step 2: (8S)-3',8-Cyclo-7,8-dihydroguanosine 5'-triphosphate => Precursor Z. (8S)-3',8-Cyclo-7,8-dihydroguanosine 5'-triphosphate + H2O <=> Precursor Z + Diphosphate (R11372, EC 4.6.1.17). Catalysed by cyclic pyranopterin monophosphate synthase: moaC (J7445_00365), J7445_08685.
Step 3: Precursor Z => Molybdopterin. Precursor Z + 2 Thiocarboxy-[sulfur-carrier protein] <=> Molybdopterin + 2 Sulfur-carrier protein (R09395, EC 2.8.1.12). Catalysed by molybdopterin synthase catalytic subunit: J7445_00355.
Step 4: Molybdopterin => Adenylated molybdopterin. ATP + Molybdopterin <=> Diphosphate + Adenylated molybdopterin (R09726, EC 2.7.7.75). Catalysed by molybdopterin adenylyltransferase: mog (J7445_00330).
Step 5: Adenylated molybdopterin => Molybdoenzyme molybdenum cofactor. Adenylated molybdopterin + Molybdate <=> Molybdoenzyme molybdenum cofactor + AMP + H2O (R09735, EC 2.10.1.1). Catalysed by molybdopterin molybdotransferase: J7445_00380.

Adenine ribonucleotide biosynthesis, IMP => ADP,ATP (module M00049, complete in this genome)
Step 1: IMP => N6-(1,2-Dicarboxyethyl)-AMP. GTP + IMP + L-Aspartate <=> GDP + Orthophosphate + N6-(1,2-Dicarboxyethyl)-AMP (R01135, EC 6.3.4.4). Catalysed by adenylosuccinate synthase: J7445_04515.
Step 2: N6-(1,2-Dicarboxyethyl)-AMP => AMP. N6-(1,2-Dicarboxyethyl)-AMP <=> Fumarate + AMP (R01083, EC 4.3.2.2). Catalysed by adenylosuccinate lyase: purB (J7445_09985).
Step 3: AMP => ADP. ATP + AMP <=> 2 ADP (R00127, EC 2.7.4.3). Catalysed by adenylate kinase: adk (J7445_02310).
Step 4: ADP => ATP. ATP + NDP <=> ADP + Nucleoside triphosphate (R00331, EC 2.7.4.6). Catalysed by nucleoside-diphosphate kinase: ndk.

C1-unit interconversion, prokaryotes (module M00140, complete in this genome)
Step 1: Tetrahydrofolate => 5,10-Methylenetetrahydrofolate. 5,10-Methylenetetrahydrofolate + Glycine + H2O <=> Tetrahydrofolate + L-Serine (R00945, EC 2.1.2.1). Catalysed by glycine hydroxymethyltransferase: J7445_02605.
Step 2: 5,10-Methylenetetrahydrofolate <=> 5,10-Methenyltetrahydrofolate. 5,10-Methylenetetrahydrofolate + NADP+ <=> 5,10-Methenyltetrahydrofolate + NADPH (R01220, EC 1.5.1.5). Catalysed by methylenetetrahydrofolate dehydrogenase (NADP+) / methenyltetrahydrofolate cyclohydrolase: folD (J7445_11855).
Step 3: 5,10-Methenyltetrahydrofolate <=> 10-Formyltetrahydrofolate. 5,10-Methenyltetrahydrofolate + H2O <=> 10-Formyltetrahydrofolate + H+ (R01655, EC 3.5.4.9). Catalysed by methylenetetrahydrofolate dehydrogenase (NADP+) / methenyltetrahydrofolate cyclohydrolase: folD.
Step 4: 10-Formyltetrahydrofolate => Tetrahydrofolate. Tetrahydrofolate + Formate + ATP <=> ADP + Orthophosphate + 10-Formyltetrahydrofolate (R00943, EC 6.3.4.3). Catalysed by formate--tetrahydrofolate ligase: J7445_00725.

Lipoic acid biosynthesis, plants and bacteria, octanoyl-ACP => dihydrolipoyl-E2/H (module M00881, complete in this genome)
Step 1: Octanoyl-[acp] => [Lipoyl-carrier protein E2]-N6-octanoyl-L-lysine. Octanoyl-[acp] + Lipoyl-carrier protein E2 <=> [Lipoyl-carrier protein E2]-N6-octanoyl-L-lysine + Acyl-carrier protein (R12427, EC 2.3.1.181). Catalysed by lipoyl(octanoyl) transferase: lipB (J7445_04785).
Step 2: [Lipoyl-carrier protein E2]-N6-octanoyl-L-lysine => Enzyme N6-(dihydrolipoyl)lysine. [Lipoyl-carrier protein E2]-N6-octanoyl-L-lysine + [Fe-S] cluster scaffold protein carrying a [4Fe-4S]2+ cluster + 2 S-Adenosyl-L-methionine + 2 Reduced [2Fe-2S] ferredoxin + 8 H+ <=> Enzyme N6-(dihydrolipoyl)lysine + [Fe-S] cluster scaffold protein + 2 Hydrogen sulfide + 4 Fe2+ + 2 L-Methionine + 2 5'-Deoxyadenosine + 2 Oxidized [2Fe-2S] ferredoxin (R12423, EC 2.8.1.8). Catalysed by lipoyl synthase: lipA (J7445_04790).
Step 3: From the substrate of step 1: Octanoyl-[acp] => [Glycine cleavage system H]-N6-octanoyl-L-lysine. Octanoyl-[acp] + Glycine cleavage system H <=> [Glycine cleavage system H]-N6-octanoyl-L-lysine + Acyl-carrier protein (R12428, EC 2.3.1.181). Catalysed by lipoyl(octanoyl) transferase: lipB.
Step 4: [Glycine cleavage system H]-N6-octanoyl-L-lysine => Dihydrolipoylprotein. [Glycine cleavage system H]-N6-octanoyl-L-lysine + [Fe-S] cluster scaffold protein carrying a [4Fe-4S]2+ cluster + 2 S-Adenosyl-L-methionine + 2 Reduced [2Fe-2S] ferredoxin + 8 H+ <=> Dihydrolipoylprotein + [Fe-S] cluster scaffold protein + 2 Hydrogen sulfide + 4 Fe2+ + 2 L-Methionine + 2 5'-Deoxyadenosine + 2 Oxidized [2Fe-2S] ferredoxin (R12424, EC 2.8.1.8). Catalysed by lipoyl synthase: lipA.

Glutathione biosynthesis, glutamate => glutathione (module M00118, complete in this genome)
Step 1: L-Glutamate => gamma-L-Glutamyl-L-cysteine. ATP + L-Glutamate + L-Cysteine <=> ADP + Orthophosphate + gamma-L-Glutamyl-L-cysteine (R00894, EC 6.3.2.2). Catalysed by glutamate---cysteine ligase: gshA (J7445_02880).
Step 2: gamma-L-Glutamyl-L-cysteine => Glutathione. ATP + gamma-L-Glutamyl-L-cysteine + Glycine <=> ADP + Orthophosphate + Glutathione (R00497, EC 6.3.2.3). Catalysed by glutathione synthase: gshB (J7445_06605).

Riboflavin biosynthesis, plants and bacteria, GTP => riboflavin/FMN/FAD (module M00125, partly present)
Step 1: GTP => 2,5-Diamino-6-(5-phospho-D-ribosylamino)pyrimidin-4(3H)-one. GTP + 4 H2O <=> Formate + 2,5-Diamino-6-(5-phospho-D-ribosylamino)pyrimidin-4(3H)-one + 2 Orthophosphate (R00425, EC 3.5.4.25). Catalysed by GTP cyclohydrolase II: ribA (J7445_06295); 3,4-dihydroxy 2-butanone 4-phosphate synthase / GTP cyclohydrolase II: ribB (J7445_02670).
Step 2: 2,5-Diamino-6-(5-phospho-D-ribosylamino)pyrimidin-4(3H)-one => 5-Amino-6-(5'-phosphoribosylamino)uracil. 2,5-Diamino-6-(5-phospho-D-ribosylamino)pyrimidin-4(3H)-one + H2O <=> 5-Amino-6-(5'-phosphoribosylamino)uracil + Ammonia (R03459, EC 3.5.4.26). Catalysed by diaminohydroxyphosphoribosylaminopyrimidine deaminase / 5-amino-6-(5-phosphoribosylamino)uracil reductase: ribD (J7445_00500).
Step 3: 5-Amino-6-(5'-phosphoribosylamino)uracil => 5-Amino-6-(5'-phospho-D-ribitylamino)uracil. 5-Amino-6-(5'-phospho-D-ribitylamino)uracil + NADP+ <=> 5-Amino-6-(5'-phosphoribosylamino)uracil + NADPH + H+ (R03458, EC 1.1.1.193). Catalysed by diaminohydroxyphosphoribosylaminopyrimidine deaminase / 5-amino-6-(5-phosphoribosylamino)uracil reductase: ribD.
Step 4: 5-Amino-6-(5'-phospho-D-ribitylamino)uracil => 5-Amino-6-(1-D-ribitylamino)uracil. Reaction R07280. No gene is listed for this step.
Step 5: New starting compound: D-Ribulose 5-phosphate => L-3,4-Dihydroxybutan-2-one 4-phosphate. D-Ribulose 5-phosphate <=> L-3,4-Dihydroxybutan-2-one 4-phosphate + Formate (R07281, EC 4.1.99.12). Catalysed by 3,4-dihydroxy 2-butanone 4-phosphate synthase / GTP cyclohydrolase II: ribB.
Step 6: 5-Amino-6-(1-D-ribitylamino)uracil + L-3,4-Dihydroxybutan-2-one 4-phosphate => 6,7-Dimethyl-8-(D-ribityl)lumazine. 5-Amino-6-(1-D-ribitylamino)uracil + L-3,4-Dihydroxybutan-2-one 4-phosphate <=> 6,7-Dimethyl-8-(D-ribityl)lumazine + 2 H2O + Orthophosphate (R04457, EC 2.5.1.78). Catalysed by 6,7-dimethyl-8-ribityllumazine synthase: J7445_01430.
Step 7: 6,7-Dimethyl-8-(D-ribityl)lumazine => Riboflavin. 2 6,7-Dimethyl-8-(D-ribityl)lumazine <=> Riboflavin + 5-Amino-6-(1-D-ribitylamino)uracil (R00066, EC 2.5.1.9). Catalysed by riboflavin synthase: J7445_04545.
Step 8: Riboflavin => FMN. ATP + Riboflavin <=> ADP + FMN (R00549, EC 2.7.1.26). Catalysed by riboflavin kinase / FMN adenylyltransferase: ribF (J7445_00230).
Step 9: FMN => FAD. ATP + FMN <=> Diphosphate + FAD (R00161, EC 2.7.7.2). Catalysed by riboflavin kinase / FMN adenylyltransferase: ribF.

Ubiquinone biosynthesis, O2-independent, prokaryotes, chorismate (+ polyprenyl-PP) => ubiquinol (module M00989, partly present)
Step 1: Chorismate <=> 4-Hydroxybenzoate. 4-Hydroxybenzoate + Pyruvate <=> Chorismate (R01302, EC 4.1.3.40). Catalysed by chorismate lyase: J7445_00905.
Step 2: 4-Hydroxybenzoate + all-trans-Polyprenyl diphosphate => 4-Hydroxy-3-polyprenylbenzoate. all-trans-Polyprenyl diphosphate + 4-Hydroxybenzoate <=> 4-Hydroxy-3-polyprenylbenzoate + Diphosphate (R05000, EC 2.5.1.39). Catalysed by 4-hydroxybenzoate polyprenyltransferase: ubiA (J7445_02210).
Step 3: 4-Hydroxy-3-polyprenylbenzoate => 2-Polyprenylphenol. 2-Polyprenylphenol + CO2 <=> 4-Hydroxy-3-polyprenylbenzoate (R04985, EC 4.1.1.98). Catalysed by 4-hydroxy-3-polyprenylbenzoate decarboxylase: ubiD (J7445_01130); flavin prenyltransferase: J7445_07610.
Step 4: 2-Polyprenylphenol => 2-Polyprenyl-6-hydroxyphenol. 2-Polyprenylphenol + Prephenate + Acceptor <=> 2-Polyprenyl-6-hydroxyphenol + Phenylpyruvate + CO2 + Reduced acceptor (R13439, EC 1.97.1.15). Catalysed by 2-(all-trans-polyprenyl)phenol 6-hydroxylase (prephenate) UbiU: J7445_02940; 2-(all-trans-polyprenyl)phenol 6-hydroxylase (prephenate) UbiV: J7445_02935.
Step 5: 2-Polyprenyl-6-hydroxyphenol => 2-Polyprenyl-6-methoxyphenol. 2-Polyprenyl-6-hydroxyphenol + S-Adenosyl-L-methionine <=> 2-Polyprenyl-6-methoxyphenol + S-Adenosyl-L-homocysteine (R08769, EC 2.1.1.222). Catalysed by 2-polyprenyl-6-hydroxyphenyl methylase / 3-demethylubiquinone-9 3-methyltransferase: ubiG (J7445_11045).
Step 6: 2-Polyprenyl-6-methoxyphenol => 2-Methoxy-6-all-trans-polyprenyl-1,4-benzoquinol. 2-Polyprenyl-6-methoxyphenol + Prephenate + Acceptor <=> 2-Methoxy-6-all-trans-polyprenyl-1,4-benzoquinol + Phenylpyruvate + CO2 + Reduced acceptor (R13440, EC 1.97.1.15). Catalysed by 2-(all-trans-polyprenyl)phenol 6-hydroxylase (prephenate) UbiU: J7445_02940; 2-(all-trans-polyprenyl)phenol 6-hydroxylase (prephenate) UbiV: J7445_02935.
Step 7: 2-Methoxy-6-all-trans-polyprenyl-1,4-benzoquinol => 5-Methoxy-2-methyl-3-(all-trans-polyprenyl)benzene-1,4-diol. S-Adenosyl-L-methionine + 2-Methoxy-6-all-trans-polyprenyl-1,4-benzoquinol <=> S-Adenosyl-L-homocysteine + 5-Methoxy-2-methyl-3-(all-trans-polyprenyl)benzene-1,4-diol (R09737, EC 2.1.1.201). Catalysed by demethylmenaquinone methyltransferase / 2-methoxy-6-polyprenyl-1,4-benzoquinol methylase: ubiE (J7445_03565).
Step 8: 5-Methoxy-2-methyl-3-(all-trans-polyprenyl)benzene-1,4-diol => 3-Demethylubiquinol. 5-Methoxy-2-methyl-3-(all-trans-polyprenyl)benzene-1,4-diol + Prephenate + Acceptor <=> 3-Demethylubiquinol + Phenylpyruvate + CO2 + Reduced acceptor (R13441, EC 1.97.1.15). Catalysed by 2-(all-trans-polyprenyl)phenol 6-hydroxylase (prephenate) UbiU: J7445_02940; 2-(all-trans-polyprenyl)phenol 6-hydroxylase (prephenate) UbiV: J7445_02935.
Step 9: 3-Demethylubiquinol => Ubiquinol. S-Adenosyl-L-methionine + 3-Demethylubiquinol <=> S-Adenosyl-L-homocysteine + Ubiquinol (R12657, EC 2.1.1.64). Catalysed by 2-polyprenyl-6-hydroxyphenyl methylase / 3-demethylubiquinone-9 3-methyltransferase: ubiG.

De novo pyrimidine biosynthesis, glutamine (+ PRPP) => UMP (module M00051, partly present)
Step 1: L-Glutamine => Carbamoyl phosphate. 2 ATP + L-Glutamine + HCO3- + H2O <=> 2 ADP + Orthophosphate + L-Glutamate + Carbamoyl phosphate (R00575, EC 6.3.5.5). Catalysed by carbamoyl-phosphate synthase large subunit: carB (J7445_07785), J7445_11535; carbamoyl-phosphate synthase small subunit: carA (J7445_07745).
Step 2: Carbamoyl phosphate => N-Carbamoyl-L-aspartate. Carbamoyl phosphate + L-Aspartate <=> Orthophosphate + N-Carbamoyl-L-aspartate (R01397, EC 2.1.3.2). Catalysed by aspartate carbamoyltransferase catalytic subunit: pyrB (J7445_10650).
Step 3: N-Carbamoyl-L-aspartate => (S)-Dihydroorotate. (S)-Dihydroorotate + H2O <=> N-Carbamoyl-L-aspartate (R01993, EC 3.5.2.3). Catalysed by dihydroorotase: pyrC (J7445_01895).
Step 4: (S)-Dihydroorotate => Orotate. (S)-Dihydroorotate + Fumarate <=> Orotate + Succinate (R01867, EC 1.3.98.1). Catalysed by dihydroorotate dehydrogenase (fumarate): J7445_05750. Alternatively: (S)-Dihydroorotate + Quinone <=> Orotate + Hydroquinone (R01868, EC 1.3.5.2). Catalysed by dihydroorotate dehydrogenase: J7445_11375.
Step 5: Orotate + 5-Phospho-alpha-D-ribose 1-diphosphate => Orotidine 5'-phosphate. Orotidine 5'-phosphate + Diphosphate <=> Orotate + 5-Phospho-alpha-D-ribose 1-diphosphate (R01870, EC 2.4.2.10). Catalysed by orotate phosphoribosyltransferase: pyrE (J7445_11195).
Step 6: Orotidine 5'-phosphate => UMP. Orotidine 5'-phosphate <=> UMP + CO2 (R00965, EC 4.1.1.23). Catalysed by orotidine-5'-phosphate decarboxylase: pyrF (J7445_02315).

Thiamine biosynthesis, prokaryotes, AIR (+ DXP/glycine) => TMP/TPP (module M00895, partly present)
Step 1: Sulfur-carrier protein => Adenylyl-[sulfur-carrier protein]. Reaction R07459. No gene is listed for this step.
Step 2: Adenylyl-[sulfur-carrier protein] => Thiocarboxy-[sulfur-carrier protein]. Reaction R07461. No gene is listed for this step.
Step 3: New starting compound: Glycine => Iminoglycine. Glycine + Oxygen <=> Iminoglycine + Hydrogen peroxide (R07463, EC 1.4.3.19). Catalysed by glycine oxidase: J7445_09125.
Step 4: 1-Deoxy-D-xylulose 5-phosphate + Iminoglycine + Thiocarboxy-[sulfur-carrier protein] => 2-[(2R,5Z)-2-Carboxy-4-methylthiazol-5(2H)-ylidene]ethyl phosphate. 1-Deoxy-D-xylulose 5-phosphate + Iminoglycine + Thiocarboxy-[sulfur-carrier protein] <=> 2-[(2R,5Z)-2-Carboxy-4-methylthiazol-5(2H)-ylidene]ethyl phosphate + Sulfur-carrier protein + 2 H2O (R10247, EC 2.8.1.10). Catalysed by thiazole synthase: J7445_09090.
Step 5: 2-[(2R,5Z)-2-Carboxy-4-methylthiazol-5(2H)-ylidene]ethyl phosphate => 2-(2-Carboxy-4-methylthiazol-5-yl)ethyl phosphate. Reaction R09977. No gene is listed for this step.
Step 6: New starting compound: Aminoimidazole ribotide => 4-Amino-2-methyl-5-(phosphooxymethyl)pyrimidine. Aminoimidazole ribotide + S-Adenosyl-L-methionine <=> 4-Amino-2-methyl-5-(phosphooxymethyl)pyrimidine + 5'-Deoxyadenosine + L-Methionine + Formate + CO (R03472, EC 4.1.99.17). Catalysed by phosphomethylpyrimidine synthase: thiC (J7445_08545).
Step 7: 4-Amino-2-methyl-5-(phosphooxymethyl)pyrimidine => 4-Amino-5-hydroxymethyl-2-methylpyrimidine diphosphate. ATP + 4-Amino-2-methyl-5-(phosphooxymethyl)pyrimidine <=> ADP + 4-Amino-5-hydroxymethyl-2-methylpyrimidine diphosphate (R04509, EC 2.7.4.7). Catalysed by hydroxymethylpyrimidine/phosphomethylpyrimidine kinase: thiD (J7445_06835).
Step 8: 4-Amino-5-hydroxymethyl-2-methylpyrimidine diphosphate + 2-(2-Carboxy-4-methylthiazol-5-yl)ethyl phosphate => Thiamin monophosphate. 4-Amino-5-hydroxymethyl-2-methylpyrimidine diphosphate + 2-(2-Carboxy-4-methylthiazol-5-yl)ethyl phosphate <=> Thiamin monophosphate + Diphosphate + CO2 (R10712, EC 2.5.1.3). Catalysed by thiamine-phosphate pyrophosphorylase: thiE (J7445_09110).
Step 9: Thiamin monophosphate => Thiamin diphosphate. ATP + Thiamin monophosphate <=> ADP + Thiamin diphosphate (R00617, EC 2.7.4.16). Catalysed by thiamine-monophosphate kinase: thiL (J7445_07995).

Pyridoxal phosphate biosynthesis, erythrose-4P => pyridoxal-P (module M00124, partly present)
Step 1: D-Erythrose 4-phosphate <=> 4-Phospho-D-erythronate. Reaction R01825. No gene is listed for this step.
Step 2: 4-Phospho-D-erythronate <=> 2-Oxo-3-hydroxy-4-phosphobutanoate. Reaction R04210. No gene is listed for this step.
Step 3: 2-Oxo-3-hydroxy-4-phosphobutanoate <=> O-Phospho-4-hydroxy-L-threonine. O-Phospho-4-hydroxy-L-threonine + 2-Oxoglutarate <=> 2-Oxo-3-hydroxy-4-phosphobutanoate + L-Glutamate (R05085, EC 2.6.1.52). Catalysed by phosphoserine aminotransferase: serC (J7445_01730).
Step 4: O-Phospho-4-hydroxy-L-threonine => 2-Amino-3-oxo-4-phosphonooxybutyrate. O-Phospho-4-hydroxy-L-threonine + NAD+ <=> 2-Amino-3-oxo-4-phosphonooxybutyrate + NADH + H+ (R05681, EC 1.1.1.262). Catalysed by 4-hydroxythreonine-4-phosphate dehydrogenase: pdxA (J7445_09745).
Step 5: 2-Amino-3-oxo-4-phosphonooxybutyrate => 3-Amino-2-oxopropyl phosphate. 2-Amino-3-oxo-4-phosphonooxybutyrate <=> 3-Amino-2-oxopropyl phosphate + CO2 (R07406, EC 1.1.1.262). Catalysed by 4-hydroxythreonine-4-phosphate dehydrogenase: pdxA.
Step 6: 3-Amino-2-oxopropyl phosphate => Pyridoxine phosphate. 3-Amino-2-oxopropyl phosphate + 1-Deoxy-D-xylulose 5-phosphate <=> Pyridoxine phosphate + Orthophosphate + 2 H2O (R05838, EC 2.6.99.2). Catalysed by pyridoxine 5-phosphate synthase: pdxJ (J7445_08140).
Step 7: Pyridoxine phosphate => Pyridoxal phosphate. Pyridoxine phosphate + Oxygen <=> Hydrogen peroxide + Pyridoxal phosphate (R00278, EC 1.4.3.5). Catalysed by pyridoxamine 5'-phosphate oxidase: pdxH (J7445_02355).

Pantothenate biosynthesis, valine/L-aspartate => pantothenate (module M00119, partly present)
Step 1: L-Valine <=> 3-Methyl-2-oxobutanoic acid. L-Valine + 2-Oxoglutarate <=> 3-Methyl-2-oxobutanoic acid + L-Glutamate (R01214, EC 2.6.1.42). Catalysed by branched-chain amino acid aminotransferase: ilvE (J7445_00535).
Step 2: 3-Methyl-2-oxobutanoic acid => 2-Dehydropantoate. 5,10-Methylenetetrahydrofolate + 3-Methyl-2-oxobutanoic acid + H2O <=> Tetrahydrofolate + 2-Dehydropantoate (R01226, EC 2.1.2.11). Catalysed by 3-methyl-2-oxobutanoate hydroxymethyltransferase: panB (J7445_03190).
Step 3: 2-Dehydropantoate => (R)-Pantoate. Reaction R02472. No gene is listed for this step.
Step 4: New starting compound: L-Aspartate => beta-Alanine. L-Aspartate <=> beta-Alanine + CO2 (R00489, EC 4.1.1.11). Catalysed by aspartate 1-decarboxylase: panD (J7445_00480).
Step 5: (R)-Pantoate + beta-Alanine => Pantothenate. ATP + (R)-Pantoate + beta-Alanine <=> AMP + Diphosphate + Pantothenate (R02473, EC 6.3.2.1). Catalysed by pantoate--beta-alanine ligase: J7445_03195.

Biotin biosynthesis, pimeloyl-ACP/CoA => biotin (module M00123, partly present)
Step 1: Pimeloyl-[acyl-carrier protein] => 8-Amino-7-oxononanoate. Reaction R10124. No gene is listed for this step.
Step 2: New starting compound: Pimeloyl-CoA => 8-Amino-7-oxononanoate. Reaction R03210. No gene is listed for this step.
Step 3: 8-Amino-7-oxononanoate => 7,8-Diaminononanoate. S-Adenosyl-L-methionine + 8-Amino-7-oxononanoate <=> S-Adenosyl-4-methylthio-2-oxobutanoate + 7,8-Diaminononanoate (R03231, EC 2.6.1.62). Catalysed by adenosylmethionine---8-amino-7-oxononanoate aminotransferase: bioA (J7445_00870).
Step 4: 7,8-Diaminononanoate => Dethiobiotin. ATP + 7,8-Diaminononanoate + CO2 <=> ADP + Orthophosphate + Dethiobiotin (R03182, EC 6.3.3.3). Catalysed by dethiobiotin synthetase: bioD (J7445_00875).
Step 5: Dethiobiotin => Biotin. Dethiobiotin + Sulfur donor + 2 S-Adenosyl-L-methionine + 2 e- + 2 H+ <=> Biotin + 2 L-Methionine + 2 5'-Deoxyadenosine (R01078, EC 2.8.1.6). Catalysed by biotin synthase: bioB (J7445_04860).

Further reactions
  Demethylmenaquinol => Menaquinol. Demethylmenaquinol + S-Adenosyl-L-methionine <=> Menaquinol + S-Adenosyl-L-homocysteine (R09736, EC 2.1.1.163). Catalysed by demethylmenaquinone methyltransferase / 2-methoxy-6-polyprenyl-1,4-benzoquinol methylase: ubiE.
  Coproporphyrin III => Fe-coproporphyrin III. Fe-coproporphyrin III + 2 H+ <=> Coproporphyrin III + Fe2+ (R11329, EC 4.99.1.9). Catalysed by protoporphyrin/coproporphyrin ferrochelatase: J7445_01285.
  D-Glucose 1-phosphate => UDP-glucose. UTP + D-Glucose 1-phosphate <=> Diphosphate + UDP-glucose (R00289, EC 2.7.7.9). Catalysed by UTP--glucose-1-phosphate uridylyltransferase: galU (J7445_02200).
  3-Aminopropanal => beta-Alanine. 3-Aminopropanal + NAD+ + H2O <=> beta-Alanine + NADH + H+ (R00904, EC 1.2.1.3). Catalysed by aldehyde dehydrogenase (NAD+): J7445_01110.
  8-Amino-7-(carboxyamino)nonanoate => Dethiobiotin. 8-Amino-7-(carboxyamino)nonanoate + ATP <=> Dethiobiotin + ADP + Orthophosphate (R12934, EC 6.3.3.3). Catalysed by dethiobiotin synthetase: bioD.
  Chorismate => 4-Amino-4-deoxychorismate. Chorismate + L-Glutamine <=> 4-Amino-4-deoxychorismate + L-Glutamate (R01716, EC 2.6.1.85). Catalysed by para-aminobenzoate synthetase / 4-amino-4-deoxychorismate lyase: J7445_10835.
  4-Amino-4-deoxychorismate => 4-Aminobenzoate. 4-Amino-4-deoxychorismate <=> 4-Aminobenzoate + Pyruvate (R05553, EC 4.1.3.38). Catalysed by para-aminobenzoate synthetase / 4-amino-4-deoxychorismate lyase: J7445_10835.
  Phylloquinone => Phylloquinol. Phylloquinone + NADH + H+ <=> Phylloquinol + NAD+ (R03816, EC 1.6.5.2). Catalysed by NAD(P)H dehydrogenase (quinone): wrbA (J7445_08750).
  GTP => 7,8-Dihydroneopterin 3'-triphosphate. GTP + H2O <=> 7,8-Dihydroneopterin 3'-triphosphate + Formate (R00424, EC 3.5.4.16). Catalysed by GTP cyclohydrolase IB: J7445_03340.
  7,8-Dihydroneopterin 3'-triphosphate => 6-Pyruvoyltetrahydropterin. 7,8-Dihydroneopterin 3'-triphosphate <=> 6-Pyruvoyltetrahydropterin + Triphosphate (R04286, EC 4.2.3.12). Catalysed by 6-pyruvoyltetrahydropterin/6-carboxytetrahydropterin synthase: queD (J7445_00985).
  4-Methyl-5-(2-phosphooxyethyl)thiazole + 4-Amino-5-hydroxymethyl-2-methylpyrimidine diphosphate => Thiamin monophosphate. 4-Amino-5-hydroxymethyl-2-methylpyrimidine diphosphate + 4-Methyl-5-(2-phosphooxyethyl)thiazole <=> Diphosphate + Thiamin monophosphate (R03223, EC 2.5.1.3). Catalysed by thiamine-phosphate pyrophosphorylase: thiE.
  Menaquinone => Menaquinol. Menaquinone + H+ + NADH <=> Menaquinol + NAD+ (R02964, EC 1.6.5.2). Catalysed by NAD(P)H dehydrogenase (quinone): wrbA.
  NAD+ => NADP+. ATP + NAD+ <=> ADP + NADP+ (R00104, EC 2.7.1.23). Catalysed by NAD+ kinase: J7445_06420.
  Dihydrofolate <=> Folate. Dihydrofolate + NAD+ <=> Folate + NADH + H+ (R02235, EC 1.5.1.3). Catalysed by dihydrofolate reductase: J7445_10630.
  Folate => Tetrahydrofolate. Tetrahydrofolate + 2 NAD+ <=> Folate + 2 NADH + 2 H+ (R00937, EC 1.5.1.3). Catalysed by dihydrofolate reductase: J7445_10630.
  Tetrahydrofolate <=> THF-L-glutamate. ATP + Tetrahydrofolate + L-Glutamate <=> ADP + Orthophosphate + THF-L-glutamate (R00942, EC 6.3.2.17). Catalysed by dihydrofolate synthase / folylpolyglutamate synthase: folC.
  Folate => Tetrahydrofolate. Tetrahydrofolate + 2 NADP+ <=> Folate + 2 NADPH + 2 H+ (R00940, EC 1.5.1.3). Catalysed by dihydrofolate reductase: J7445_10630.
  Dihydrofolate <=> Folate. Dihydrofolate + NADP+ <=> Folate + NADPH + H+ (R02236, EC 1.5.1.3). Catalysed by dihydrofolate reductase: J7445_10630.
  4-Amino-5-hydroxymethyl-2-methylpyrimidine => 4-Amino-2-methyl-5-(phosphooxymethyl)pyrimidine. ATP + 4-Amino-5-hydroxymethyl-2-methylpyrimidine <=> ADP + 4-Amino-2-methyl-5-(phosphooxymethyl)pyrimidine (R03471, EC 2.7.1.49). Catalysed by hydroxymethylpyrimidine/phosphomethylpyrimidine kinase: thiD.
  Enzyme N6-(dihydrolipoyl)lysine <=> Enzyme N6-(lipoyl)lysine. Enzyme N6-(dihydrolipoyl)lysine + NAD+ <=> Enzyme N6-(lipoyl)lysine + NADH + H+ (R07618, EC 1.8.1.4). Catalysed by dihydrolipoyl dehydrogenase: lpdA (J7445_02005), lpdA (J7445_04555), J7445_07435.
  L-Methionine => S-Adenosyl-L-methionine. Orthophosphate + Diphosphate + S-Adenosyl-L-methionine <=> ATP + L-Methionine + H2O (R00177, EC 2.5.1.6). Catalysed by S-adenosylmethionine synthetase: metK (J7445_08135).
  Nicotinamide => Nicotinate. Nicotinamide + H2O <=> Nicotinate + Ammonia (R01268, EC 3.5.1.19). Catalysed by nicotinamidase/pyrazinamidase: J7445_07020, J7445_10155.
  Nicotinate => Nicotinate D-ribonucleotide. Nicotinate D-ribonucleotide + Diphosphate + ADP + Orthophosphate <=> Nicotinate + 5-Phospho-alpha-D-ribose 1-diphosphate + ATP + H2O + H+ (R01724, EC 6.3.4.21). Catalysed by nicotinate phosphoribosyltransferase: pncB (J7445_06880).
  L-Cysteine => [Enzyme]-S-sulfanylcysteine. [Enzyme]-cysteine + L-Cysteine <=> [Enzyme]-S-sulfanylcysteine + L-Alanine (R07460, EC 2.8.1.7). Catalysed by cysteine desulfurase: J7445_05050.
  7,8-Dihydrobiopterin => Tetrahydrobiopterin. Tetrahydrobiopterin + NADP+ <=> 7,8-Dihydrobiopterin + NADPH + H+ (R11765, EC 1.5.1.3). Catalysed by dihydrofolate reductase: J7445_10630.
  THF-polyglutamate <=> THF-polyglutamate. ATP + THF-polyglutamate(n) + L-Glutamate <=> ADP + Orthophosphate + THF-polyglutamate(n+1) (R04241, EC 6.3.2.17). Catalysed by dihydrofolate synthase / folylpolyglutamate synthase: folC.

Modules complete in this genome
  Tetrahydrofolate biosynthesis, GTP => THF (M00126)
  Adenine ribonucleotide biosynthesis, IMP => ADP,ATP (M00049)
  Pyrimidine ribonucleotide biosynthesis, UMP => UDP/UTP,CDP/CTP (M00052)
  C1-unit interconversion, prokaryotes (M00140)
  NAD biosynthesis, aspartate => quinolinate => NAD (M00115)
  Glutathione biosynthesis, glutamate => glutathione (M00118)
  Coenzyme A biosynthesis, pantothenate => CoA (M00120)
  Heme biosynthesis, plants and bacteria, glutamate => heme (M00121)
  Pimeloyl-ACP biosynthesis, BioC-BioH pathway, malonyl-ACP => pimeloyl-ACP (M00572)
  Siroheme biosynthesis, glutamyl-tRNA => siroheme (M00846)
  Lipoic acid biosynthesis, plants and bacteria, octanoyl-ACP => dihydrolipoyl-E2/H (M00881)
  Molybdenum cofactor biosynthesis, GTP => molybdenum cofactor (M00880)
